A KEGG organism pathway
Organism: Pseudomonas sp. Y39-6 (Prokaryotes > Bacteria > other Gammaproteobacteria > Pseudomonas) (part 3 of 10)
The steps and any description are KEGG's general ones. This genome's genes are matched to them by orthology.

Reaction sequence 17
7. Glycerone phosphate + D-Glyceraldehyde 3-phosphate <=> D-Fructose 1,6-bisphosphate. D-Fructose 1,6-bisphosphate <=> Glycerone phosphate + D-Glyceraldehyde 3-phosphate (R01068, EC 4.1.2.13). Catalysed by fructose-bisphosphate aldolase, class II: fba (HXW90_29170).
8. D-Fructose 1,6-bisphosphate <=> D-Fructose 6-phosphate. D-Fructose 1,6-bisphosphate + H2O <=> D-Fructose 6-phosphate + Orthophosphate (R00762, EC 3.1.3.11). Catalysed by fructose-1,6-bisphosphatase I: HXW90_01730.

Reaction sequence 18
1. Chorismate <=> 4-Hydroxybenzoate. Reaction R01302 (HXW90_30850), as in step 1 of reaction sequence 14.
2. 4-Hydroxybenzoate + all-trans-Polyprenyl diphosphate <=> 4-Hydroxy-3-polyprenylbenzoate. Reaction R05000 (ubiA), as in step 2 of reaction sequence 14.
3. 4-Hydroxy-3-polyprenylbenzoate <=> 2-Polyprenylphenol. Reaction R04985 (ubiD, HXW90_27830), as in step 3 of reaction sequence 14.
4. 2-Polyprenylphenol <=> 2-Polyprenyl-6-hydroxyphenol. 2-Polyprenylphenol + Prephenate + Acceptor <=> 2-Polyprenyl-6-hydroxyphenol + Phenylpyruvate + CO2 + Reduced acceptor (R13439, EC 1.97.1.15). Catalysed by 2-(all-trans-polyprenyl)phenol 6-hydroxylase (prephenate) UbiU: HXW90_17625; 2-(all-trans-polyprenyl)phenol 6-hydroxylase (prephenate) UbiV: HXW90_17620.
5. 2-Polyprenyl-6-hydroxyphenol <=> 2-Polyprenyl-6-methoxyphenol. Reaction R08769 (ubiG), as in step 5 of reaction sequence 14.
6. 2-Polyprenyl-6-methoxyphenol <=> 2-Methoxy-6-all-trans-polyprenyl-1,4-benzoquinol. 2-Polyprenyl-6-methoxyphenol + Prephenate + Acceptor <=> 2-Methoxy-6-all-trans-polyprenyl-1,4-benzoquinol + Phenylpyruvate + CO2 + Reduced acceptor (R13440, EC 1.97.1.15). Catalysed by 2-(all-trans-polyprenyl)phenol 6-hydroxylase (prephenate) UbiU: HXW90_17625; 2-(all-trans-polyprenyl)phenol 6-hydroxylase (prephenate) UbiV: HXW90_17620.
7. 2-Methoxy-6-all-trans-polyprenyl-1,4-benzoquinol <=> 5-Methoxy-2-methyl-3-(all-trans-polyprenyl)benzene-1,4-diol. Reaction R09737 (ubiE), as in step 7 of reaction sequence 14.
8. 5-Methoxy-2-methyl-3-(all-trans-polyprenyl)benzene-1,4-diol <=> 3-Demethylubiquinol. 5-Methoxy-2-methyl-3-(all-trans-polyprenyl)benzene-1,4-diol + Prephenate + Acceptor <=> 3-Demethylubiquinol + Phenylpyruvate + CO2 + Reduced acceptor (R13441, EC 1.97.1.15). Catalysed by 2-(all-trans-polyprenyl)phenol 6-hydroxylase (prephenate) UbiU: HXW90_17625; 2-(all-trans-polyprenyl)phenol 6-hydroxylase (prephenate) UbiV: HXW90_17620.
9. 3-Demethylubiquinol <=> Ubiquinol. Reaction R12657 (ubiG), as in step 9 of reaction sequence 14.

Reaction sequence 19
1. GTP <=> Formamidopyrimidine nucleoside triphosphate. Reaction R00428 (folE, HXW90_31130), as in step 1 of reaction sequence 4.
2. Formamidopyrimidine nucleoside triphosphate <=> 2,5-Diaminopyrimidine nucleoside triphosphate. Reaction R05046 (folE, HXW90_31130), as in step 2 of reaction sequence 4.
3. 2,5-Diaminopyrimidine nucleoside triphosphate <=> 2,5-Diamino-6-(5'-triphosphoryl-3',4'-trihydroxy-2'-oxopentyl)-amino-4-oxopyrimidine. Reaction R05048 (folE, HXW90_31130), as in step 3 of reaction sequence 4.
4. 2,5-Diamino-6-(5'-triphosphoryl-3',4'-trihydroxy-2'-oxopentyl)-amino-4-oxopyrimidine <=> 7,8-Dihydroneopterin 3'-triphosphate. Reaction R04639 (folE, HXW90_31130), as in step 4 of reaction sequence 4.
5. 7,8-Dihydroneopterin 3'-triphosphate <=> 6-Carboxy-5,6,7,8-tetrahydropterin. 7,8-Dihydroneopterin 3'-triphosphate + H2O <=> 6-Carboxy-5,6,7,8-tetrahydropterin + Acetaldehyde + Triphosphate (R09959, EC 4.1.2.50). Catalysed by 6-pyruvoyltetrahydropterin/6-carboxytetrahydropterin synthase: queD (HXW90_10920).
6. 6-Carboxy-5,6,7,8-tetrahydropterin <=> 7-Carboxy-7-carbaguanine. 6-Carboxy-5,6,7,8-tetrahydropterin <=> 7-Carboxy-7-carbaguanine + Ammonia (R10002, EC 4.3.99.3). Catalysed by 7-carboxy-7-deazaguanine synthase: queE (HXW90_24980).
7. 7-Carboxy-7-carbaguanine <=> 7-Cyano-7-carbaguanine. 2 ATP + Ammonia + 7-Carboxy-7-carbaguanine <=> 2 AMP + 2 Diphosphate + 7-Cyano-7-carbaguanine (R09978, EC 6.3.4.20). Catalysed by 7-cyano-7-deazaguanine synthase: queC (HXW90_24975).
8. 7-Cyano-7-carbaguanine <=> 7-Aminomethyl-7-carbaguanine. 7-Aminomethyl-7-carbaguanine + 2 NADP+ <=> 7-Cyano-7-carbaguanine + 2 NADPH + 2 H+ (R07605, EC 1.7.1.13). Catalysed by 7-cyano-7-deazaguanine reductase: queF (HXW90_08495).

Reaction sequence 20
1. Phosphoenolpyruvate + D-Erythrose 4-phosphate <=> 2-Dehydro-3-deoxy-D-arabino-heptonate 7-phosphate. Phosphoenolpyruvate + D-Erythrose 4-phosphate + H2O <=> 2-Dehydro-3-deoxy-D-arabino-heptonate 7-phosphate + Orthophosphate (R01826, EC 2.5.1.54). Catalysed by 3-deoxy-7-phosphoheptulonate synthase: HXW90_09240, HXW90_09330, HXW90_11210.
2. 2-Dehydro-3-deoxy-D-arabino-heptonate 7-phosphate <=> 3-Dehydroquinate. 2-Dehydro-3-deoxy-D-arabino-heptonate 7-phosphate <=> 3-Dehydroquinate + Orthophosphate (R03083, EC 4.2.3.4). Catalysed by 3-dehydroquinate synthase: aroB (HXW90_02050).
3. 3-Dehydroquinate <=> 3-Dehydroshikimate. 3-Dehydroquinate <=> 3-Dehydroshikimate + H2O (R03084, EC 4.2.1.10). Catalysed by 3-dehydroquinate dehydratase II: aroQ (HXW90_03025), HXW90_21485, aroQ (HXW90_27455).
4. 3-Dehydroshikimate <=> Shikimate. Shikimate + NADP+ <=> 3-Dehydroshikimate + NADPH + H+ (R02413, EC 1.1.1.25). Catalysed by shikimate dehydrogenase: aroE (HXW90_00155), HXW90_10990.
5. Shikimate <=> Shikimate 3-phosphate. ATP + Shikimate <=> ADP + Shikimate 3-phosphate (R02412, EC 2.7.1.71). Catalysed by shikimate kinase: aroK (HXW90_02045).
6. Shikimate 3-phosphate <=> 5-O-(1-Carboxyvinyl)-3-phosphoshikimate. Phosphoenolpyruvate + Shikimate 3-phosphate <=> Orthophosphate + 5-O-(1-Carboxyvinyl)-3-phosphoshikimate (R03460, EC 2.5.1.19). Catalysed by 3-phosphoshikimate 1-carboxyvinyltransferase: aroA (HXW90_13795); cyclohexadieny/prephenate dehydrogenase / 3-phosphoshikimate 1-carboxyvinyltransferase: HXW90_08985.
7. 5-O-(1-Carboxyvinyl)-3-phosphoshikimate <=> Chorismate. 5-O-(1-Carboxyvinyl)-3-phosphoshikimate <=> Chorismate + Orthophosphate (R01714, EC 4.2.3.5). Catalysed by chorismate synthase: aroC (HXW90_22145).

Reaction sequence 21
1. D-Erythrose 4-phosphate <=> 4-Phospho-D-erythronate. D-Erythrose 4-phosphate + NAD+ + H2O <=> 4-Phospho-D-erythronate + NADH + H+ (R01825, EC 1.2.1.72). Catalysed by D-erythrose 4-phosphate dehydrogenase: epd (HXW90_29190).
2. 4-Phospho-D-erythronate <=> 2-Oxo-3-hydroxy-4-phosphobutanoate. 4-Phospho-D-erythronate + NAD+ <=> 2-Oxo-3-hydroxy-4-phosphobutanoate + NADH + H+ (R04210, EC 1.1.1.290). Catalysed by erythronate-4-phosphate dehydrogenase: pdxB (HXW90_08340).
3. 2-Oxo-3-hydroxy-4-phosphobutanoate <=> O-Phospho-4-hydroxy-L-threonine. O-Phospho-4-hydroxy-L-threonine + 2-Oxoglutarate <=> 2-Oxo-3-hydroxy-4-phosphobutanoate + L-Glutamate (R05085, EC 2.6.1.52). Catalysed by phosphoserine aminotransferase: serC (HXW90_08970).
4. O-Phospho-4-hydroxy-L-threonine <=> 2-Amino-3-oxo-4-phosphonooxybutyrate. O-Phospho-4-hydroxy-L-threonine + NAD+ <=> 2-Amino-3-oxo-4-phosphonooxybutyrate + NADH + H+ (R05681, EC 1.1.1.262). Catalysed by 4-hydroxythreonine-4-phosphate dehydrogenase: pdxA (HXW90_28580).
5. 2-Amino-3-oxo-4-phosphonooxybutyrate <=> 3-Amino-2-oxopropyl phosphate. 2-Amino-3-oxo-4-phosphonooxybutyrate <=> 3-Amino-2-oxopropyl phosphate + CO2 (R07406, EC 1.1.1.262). Catalysed by 4-hydroxythreonine-4-phosphate dehydrogenase: pdxA.
6. 3-Amino-2-oxopropyl phosphate <=> Pyridoxine phosphate. 3-Amino-2-oxopropyl phosphate + 1-Deoxy-D-xylulose 5-phosphate <=> Pyridoxine phosphate + Orthophosphate + 2 H2O (R05838, EC 2.6.99.2). Catalysed by pyridoxine 5-phosphate synthase: pdxJ (HXW90_06050).
7. Pyridoxine phosphate <=> Pyridoxal phosphate. Pyridoxine phosphate + Oxygen <=> Hydrogen peroxide + Pyridoxal phosphate (R00278, EC 1.4.3.5). Catalysed by pyridoxamine 5'-phosphate oxidase: pdxH (HXW90_07320), pdxH (HXW90_17640).

Reaction sequence 22
1. Betaine <=> N,N-Dimethylglycine. Betaine + NADH + H+ + Oxygen <=> N,N-Dimethylglycine + NAD+ + Formaldehyde + H2O (R13016, EC 1.14.13.251). Catalysed by glycine betaine monooxygenase A: gbcA (HXW90_28975); glycine betaine monooxygenase B: gbcB (HXW90_28970).
2. N,N-Dimethylglycine <=> Sarcosine. N,N-Dimethylglycine + 2 Oxidized ferredoxin + H2O <=> Sarcosine + Formaldehyde + 2 Reduced ferredoxin + 2 H+ (R13028, EC 1.5.7.3). Catalysed by N,N-dimethylglycine/sarcosine dehydrogenase: dgcA (HXW90_28995); N,N-dimethylglycine/sarcosine dehydrogenase ferredoxin subunit: dgcB (HXW90_28990); N,N-dimethylglycine/sarcosine catabolism electron transfer flavoprotein subunit alpha: HXW90_28985; N,N-dimethylglycine/sarcosine catabolism electron transfer flavoprotein subunit beta: HXW90_28980.
3. Sarcosine <=> Glycine. Sarcosine + H2O + Oxygen <=> Glycine + Formaldehyde + Hydrogen peroxide (R00610, EC 1.5.3.1). Catalysed by sarcosine oxidase, subunit alpha: HXW90_12245, HXW90_28925; sarcosine oxidase, subunit beta: HXW90_12255, HXW90_28935; sarcosine oxidase, subunit delta: HXW90_12250, HXW90_28930; sarcosine oxidase, subunit gamma: HXW90_12240, soxG (HXW90_28920). Alternatively: Sarcosine + Tetrahydrofolate + Oxygen <=> Glycine + 5,10-Methylenetetrahydrofolate + Hydrogen peroxide (R12967, EC 1.5.3.24). Catalysed by sarcosine oxidase, subunit alpha: HXW90_12245, HXW90_28925; sarcosine oxidase, subunit beta: HXW90_12255, HXW90_28935; sarcosine oxidase, subunit delta: HXW90_12250, HXW90_28930; sarcosine oxidase, subunit gamma: HXW90_12240, soxG. Alternatively: Sarcosine + 2 Oxidized ferredoxin + H2O <=> Glycine + Formaldehyde + 2 Reduced ferredoxin + 2 H+ (R13029, EC 1.5.7.3). Catalysed by N,N-dimethylglycine/sarcosine dehydrogenase: dgcA; N,N-dimethylglycine/sarcosine dehydrogenase ferredoxin subunit: dgcB; N,N-dimethylglycine/sarcosine catabolism electron transfer flavoprotein subunit alpha: HXW90_28985; N,N-dimethylglycine/sarcosine catabolism electron transfer flavoprotein subunit beta: HXW90_28980.
4. Glycine <=> L-Serine. 5,10-Methylenetetrahydrofolate + Glycine + H2O <=> Tetrahydrofolate + L-Serine (R00945, EC 2.1.2.1). Catalysed by glycine hydroxymethyltransferase: HXW90_27350, HXW90_28940, HXW90_30405.
5. L-Serine <=> Pyruvate. L-Serine <=> Pyruvate + Ammonia (R00220, EC 4.3.1.17, 4.3.1.19). Catalysed by L-serine dehydratase: HXW90_24935, HXW90_29065; threonine dehydratase: ilvA (HXW90_13610), ilvA (HXW90_29750).

Reaction sequence 23
1. D-Fructose 6-phosphate <=> D-Glucosamine 6-phosphate. L-Glutamine + D-Fructose 6-phosphate <=> L-Glutamate + D-Glucosamine 6-phosphate (R00768, EC 2.6.1.16). Catalysed by glutamine---fructose-6-phosphate transaminase (isomerizing): HXW90_25595, glmS (HXW90_31280).
2. D-Glucosamine 6-phosphate <=> alpha-D-Glucosamine 1-phosphate. alpha-D-Glucosamine 1-phosphate <=> D-Glucosamine 6-phosphate (R02060, EC 5.4.2.10). Catalysed by phosphoglucosamine mutase: glmM (HXW90_26830).
3. alpha-D-Glucosamine 1-phosphate <=> N-Acetyl-alpha-D-glucosamine 1-phosphate. Acetyl-CoA + alpha-D-Glucosamine 1-phosphate <=> CoA + N-Acetyl-alpha-D-glucosamine 1-phosphate (R05332, EC 2.3.1.157). Catalysed by bifunctional UDP-N-acetylglucosamine pyrophosphorylase / glucosamine-1-phosphate N-acetyltransferase: glmU (HXW90_31290).
4. N-Acetyl-alpha-D-glucosamine 1-phosphate <=> UDP-N-acetyl-alpha-D-glucosamine. UTP + N-Acetyl-alpha-D-glucosamine 1-phosphate <=> Diphosphate + UDP-N-acetyl-alpha-D-glucosamine (R00416, EC 2.7.7.23). Catalysed by bifunctional UDP-N-acetylglucosamine pyrophosphorylase / glucosamine-1-phosphate N-acetyltransferase: glmU.
5. UDP-N-acetyl-alpha-D-glucosamine <=> UDP-N-acetyl-3-(1-carboxyvinyl)-D-glucosamine. Phosphoenolpyruvate + UDP-N-acetyl-alpha-D-glucosamine <=> UDP-N-acetyl-3-(1-carboxyvinyl)-D-glucosamine + Orthophosphate (R00660, EC 2.5.1.7). Catalysed by UDP-N-acetylglucosamine 1-carboxyvinyltransferase: murA (HXW90_05105).
6. UDP-N-acetyl-3-(1-carboxyvinyl)-D-glucosamine <=> UDP-N-acetylmuramate. UDP-N-acetylmuramate + NAD+ <=> UDP-N-acetyl-3-(1-carboxyvinyl)-D-glucosamine + NADH + H+ (R03191, EC 1.3.1.98). Catalysed by UDP-N-acetylmuramate dehydrogenase: murB (HXW90_18615). Alternatively: UDP-N-acetylmuramate + NADP+ <=> UDP-N-acetyl-3-(1-carboxyvinyl)-D-glucosamine + NADPH + H+ (R03192, EC 1.3.1.98). Catalysed by UDP-N-acetylmuramate dehydrogenase: murB.

Reaction sequence 24
1. Chorismate <=> Anthranilate. Chorismate + Ammonia <=> Anthranilate + Pyruvate + H2O (R00985, EC 4.1.3.27). Catalysed by anthranilate synthase component I: HXW90_28500; anthranilate synthase component II: HXW90_28495. Alternatively: Chorismate + L-Glutamine <=> Anthranilate + Pyruvate + L-Glutamate (R00986, EC 4.1.3.27). Catalysed by anthranilate synthase component I: HXW90_28500; anthranilate synthase component II: HXW90_28495.
2. Anthranilate <=> N-(5-Phospho-D-ribosyl)anthranilate. N-(5-Phospho-D-ribosyl)anthranilate + Diphosphate <=> Anthranilate + 5-Phospho-alpha-D-ribose 1-diphosphate (R01073, EC 2.4.2.18). Catalysed by anthranilate phosphoribosyltransferase: trpD (HXW90_28490).
3. N-(5-Phospho-D-ribosyl)anthranilate <=> 1-(2-Carboxyphenylamino)-1-deoxy-D-ribulose 5-phosphate (R03509, EC 5.3.1.24). Catalysed by phosphoribosylanthranilate isomerase: HXW90_21220.
4. 1-(2-Carboxyphenylamino)-1-deoxy-D-ribulose 5-phosphate <=> Indoleglycerol phosphate. 1-(2-Carboxyphenylamino)-1-deoxy-D-ribulose 5-phosphate <=> Indoleglycerol phosphate + CO2 + H2O (R03508, EC 4.1.1.48). Catalysed by indole-3-glycerol phosphate synthase: trpC (HXW90_28485).
5. Indoleglycerol phosphate <=> L-Tryptophan. L-Serine + Indoleglycerol phosphate <=> L-Tryptophan + D-Glyceraldehyde 3-phosphate + H2O (R02722, EC 4.2.1.20). Catalysed by tryptophan synthase alpha chain: HXW90_00215; tryptophan synthase beta chain: trpB (HXW90_00220).

Reaction sequence 25
1. L-Glutamate <=> N-Acetyl-L-glutamate. Acetyl-CoA + L-Glutamate <=> CoA + N-Acetyl-L-glutamate (R00259, EC 2.3.1.1). Catalysed by glutamate N-acetyltransferase / amino-acid N-acetyltransferase: argJ (HXW90_25110); amino-acid N-acetyltransferase: argA (HXW90_29935).
2. N-Acetyl-L-glutamate <=> N-Acetyl-L-glutamate 5-phosphate. ATP + N-Acetyl-L-glutamate <=> ADP + N-Acetyl-L-glutamate 5-phosphate (R02649, EC 2.7.2.8). Catalysed by acetylglutamate kinase: argB (HXW90_30565).
3. N-Acetyl-L-glutamate 5-phosphate <=> N-Acetyl-L-glutamate 5-semialdehyde. N-Acetyl-L-glutamate 5-semialdehyde + Orthophosphate + NADP+ <=> N-Acetyl-L-glutamate 5-phosphate + NADPH + H+ (R03443, EC 1.2.1.38). Catalysed by N-acetyl-gamma-glutamyl-phosphate reductase: HXW90_28435.
4. N-Acetyl-L-glutamate 5-semialdehyde <=> N-Acetylornithine. N-Acetylornithine + 2-Oxoglutarate <=> N-Acetyl-L-glutamate 5-semialdehyde + L-Glutamate (R02283, EC 2.6.1.11). Catalysed by acetylornithine/N-succinyldiaminopimelate aminotransferase: HXW90_08875, HXW90_28725.
5. N-Acetylornithine <=> L-Ornithine. N-Acetylornithine + H2O <=> Acetate + L-Ornithine (R00669, EC 3.5.1.16). Catalysed by acetylornithine deacetylase: argE (HXW90_12955), argE (HXW90_21445), argE (HXW90_29940). Alternatively: N-Acetylornithine + L-Glutamate <=> L-Ornithine + N-Acetyl-L-glutamate (R02282, EC 2.3.1.35). Catalysed by glutamate N-acetyltransferase / amino-acid N-acetyltransferase: argJ.

Reaction sequence 26
1. Uracil <=> 5,6-Dihydrouracil. 5,6-Dihydrouracil + NAD+ <=> Uracil + NADH + H+ (R00977, EC 1.3.1.1). Catalysed by dihydropyrimidine dehydrogenase (NAD+) subunit PreT: HXW90_19520; dihydropyrimidine dehydrogenase (NAD+) subunit PreA: preA (HXW90_19525).
2. 5,6-Dihydrouracil <=> 3-Ureidopropionate. 5,6-Dihydrouracil + H2O <=> 3-Ureidopropionate (R02269, EC 3.5.2.2). Catalysed by dihydropyrimidinase: hydA (HXW90_19515).
3. 3-Ureidopropionate <=> beta-Alanine. 3-Ureidopropionate + H2O <=> beta-Alanine + CO2 + Ammonia (R00905, EC 3.5.1.6). Catalysed by beta-ureidopropionase / N-carbamoyl-L-amino-acid hydrolase: HXW90_08050, HXW90_19505.
4. New starting compound: Thymine <=> (R)-5,6-Dihydrothymine. (R)-5,6-Dihydrothymine + NAD+ <=> Thymine + NADH + H+ (R11026, EC 1.3.1.1). Catalysed by dihydropyrimidine dehydrogenase (NAD+) subunit PreT: HXW90_19520; dihydropyrimidine dehydrogenase (NAD+) subunit PreA: preA.
5. (R)-5,6-Dihydrothymine <=> (R)-3-Ureidoisobutyrate. (R)-5,6-Dihydrothymine + H2O <=> (R)-3-Ureidoisobutyrate (R03055, EC 3.5.2.2). Catalysed by dihydropyrimidinase: hydA.
6. (R)-3-Ureidoisobutyrate <=> (R)-3-Amino-2-methylpropanoate. (R)-3-Ureidoisobutyrate + H2O <=> (R)-3-Amino-2-methylpropanoate + CO2 + Ammonia (R04666, EC 3.5.1.6). Catalysed by beta-ureidopropionase / N-carbamoyl-L-amino-acid hydrolase: HXW90_08050, HXW90_19505.

Reaction sequence 27
1. Nitrate <=> Nitrite. Nitrite + Acceptor + H2O <=> Nitrate + Reduced acceptor (R00798, EC 1.7.99.-). Catalysed by nitrate reductase / nitrite oxidoreductase, alpha subunit: HXW90_17965; nitrate reductase / nitrite oxidoreductase, beta subunit: narH (HXW90_17960); nitrate reductase gamma subunit: narI (HXW90_17950); nitrate reductase (cytochrome): napA (HXW90_11650); nitrate reductase (cytochrome), electron transfer subunit: HXW90_11645.
- Alternative to step 1: Nitrate <=> Nitrite. 2 Ferrocytochrome + Nitrate <=> 2 Ferricytochrome + Nitrite + H2O (R03071, EC 1.9.6.1). Catalysed by nitrate reductase (cytochrome): napA.
2. Nitrite <=> Nitric oxide. Nitric oxide + H2O + Ferricytochrome c <=> Nitrite + Ferrocytochrome c + H+ (R00783, EC 1.7.2.1). Catalysed by nitrite reductase (NO-forming) / hydroxylamine reductase: HXW90_18110. Alternatively: Nitric oxide + H2O + Oxidized azurin <=> Nitrite + Reduced azurin + H+ (R00785, EC 1.7.2.1). Catalysed by nitrite reductase (NO-forming) / hydroxylamine reductase: HXW90_18110.
3. Nitric oxide <=> Nitrous oxide. 2 Nitric oxide + 2 Ferrocytochrome c + 2 H+ <=> Nitrous oxide + 2 Ferricytochrome c + H2O (R00294, EC 1.7.2.5). Catalysed by nitric oxide reductase subunit C: HXW90_11695, HXW90_18055; nitric oxide reductase subunit B: HXW90_11690, HXW90_18050.
4. Nitrous oxide <=> Nitrogen. Nitrogen + 2 Ferricytochrome c + H2O <=> Nitrous oxide + 2 Ferrocytochrome c + 2 H+ (R02804, EC 1.7.2.4). Catalysed by nitrous-oxide reductase: HXW90_11705, HXW90_18015.

Reaction sequence 28 (genes listed for only part of it)
1. trans-Cinnamate <=> cis-3-(3-Carboxyethenyl)-3,5-cyclohexadiene-1,2-diol. Reaction R06783. No gene is listed for this step.
2. cis-3-(3-Carboxyethenyl)-3,5-cyclohexadiene-1,2-diol <=> trans-2,3-Dihydroxycinnamate. Reaction R06785. No gene is listed for this step.
3. From the substrate of step 1: trans-Cinnamate <=> trans-3-Hydroxycinnamate. Reaction R06781. No gene is listed for this step.
4. trans-3-Hydroxycinnamate <=> trans-2,3-Dihydroxycinnamate. trans-3-Hydroxycinnamate + Oxygen + NADH + H+ <=> trans-2,3-Dihydroxycinnamate + H2O + NAD+ (R06787, EC 1.14.13.127). Catalysed by 3-(3-hydroxy-phenyl)propionate hydroxylase: HXW90_10625.
5. trans-2,3-Dihydroxycinnamate <=> 2-Hydroxy-6-ketononatrienedioate. trans-2,3-Dihydroxycinnamate + Oxygen <=> 2-Hydroxy-6-ketononatrienedioate (R06788, EC 1.13.11.16). Catalysed by 2,3-dihydroxyphenylpropionate 1,2-dioxygenase: mhpB (HXW90_12115).
6. 2-Hydroxy-6-ketononatrienedioate <=> 2-Hydroxy-2,4-pentadienoate. 2-Hydroxy-6-ketononatrienedioate + H2O <=> 2-Hydroxy-2,4-pentadienoate + Fumarate (R06789, EC 3.7.1.14). Catalysed by 2-hydroxy-6-oxonona-2,4-dienedioate hydrolase: HXW90_12110.
7. 2-Hydroxy-2,4-pentadienoate <=> 4-Hydroxy-2-oxopentanoate. 2-Hydroxy-2,4-pentadienoate + H2O <=> 4-Hydroxy-2-oxopentanoate (R02601, EC 4.2.1.80). Catalysed by 2-keto-4-pentenoate hydratase: HXW90_10630, mhpD (HXW90_12105), HXW90_14210.
8. 4-Hydroxy-2-oxopentanoate <=> Acetaldehyde. Acetaldehyde + Pyruvate <=> 4-Hydroxy-2-oxopentanoate (R00750, EC 4.1.3.39). Catalysed by 4-hydroxy 2-oxovalerate aldolase: dmpG (HXW90_12095), dmpG (HXW90_14225).
9. Acetaldehyde <=> Acetyl-CoA. Acetaldehyde + CoA + NAD+ <=> Acetyl-CoA + NADH + H+ (R00228, EC 1.2.1.10). Catalysed by acetaldehyde dehydrogenase: HXW90_12100, HXW90_14220.

Reaction sequence 29
1. Xanthine <=> Urate. Xanthine + NAD+ + H2O <=> Urate + NADH + H+ (R02103, EC 1.17.1.4). Catalysed by xanthine dehydrogenase small subunit: xdhA (HXW90_23460); xanthine dehydrogenase large subunit: xdhB (HXW90_23465).
2. Urate <=> 5-Hydroxyisourate. Urate + NADH + H+ + Oxygen <=> 5-Hydroxyisourate + NAD+ + H2O (R09514, EC 1.14.13.113). Catalysed by FAD-dependent urate hydroxylase: HXW90_15185.
3. 5-Hydroxyisourate <=> 5-Hydroxy-2-oxo-4-ureido-2,5-dihydro-1H-imidazole-5-carboxylate. 5-Hydroxyisourate + H2O <=> 5-Hydroxy-2-oxo-4-ureido-2,5-dihydro-1H-imidazole-5-carboxylate (R06601, EC 3.5.2.17). Catalysed by 5-hydroxyisourate hydrolase: uraH (HXW90_22260).
4. 5-Hydroxy-2-oxo-4-ureido-2,5-dihydro-1H-imidazole-5-carboxylate <=> (S)-Allantoin. 5-Hydroxy-2-oxo-4-ureido-2,5-dihydro-1H-imidazole-5-carboxylate <=> (S)-Allantoin + CO2 (R06604, EC 4.1.1.97). Catalysed by 2-oxo-4-hydroxy-4-carboxy-5-ureidoimidazoline decarboxylase: uraD (HXW90_22270).
5. (S)-Allantoin <=> Allantoate. (S)-Allantoin + H2O <=> Allantoate (R02425, EC 3.5.2.5). Catalysed by allantoinase: puuE (HXW90_22265).
6. Allantoate <=> Urea. Allantoate + H2O <=> (S)-Ureidoglycolate + Urea (R02422, EC 3.5.3.4). Catalysed by allantoicase: alc (HXW90_22275).

Reaction sequence 30
1. UDP <=> dUDP. Reaction R02018 (HXW90_24135, HXW90_24400, HXW90_24405), as in step 7 of reaction sequence 16.
2. dUDP <=> dUTP. Reaction R02331 (ndk), as in step 8 of reaction sequence 16.
3. dUTP <=> dUMP. dUTP + H2O <=> dUMP + Diphosphate (R02100, EC 3.6.1.23). Catalysed by dUTP diphosphatase: dut (HXW90_30555).
4. dUMP <=> dTMP. dUMP + 5,10-Methylenetetrahydrofolate <=> Dihydrofolate + dTMP (R02101, EC 2.1.1.45). Catalysed by thymidylate synthase: HXW90_29710.
5. dTMP <=> dTDP. ATP + dTMP <=> ADP + dTDP (R02094, EC 2.7.4.9). Catalysed by dTMP kinase: HXW90_24000.
6. dTDP <=> dTTP. ATP + dTDP <=> ADP + dTTP (R02093, EC 2.7.4.6). Catalysed by nucleoside-diphosphate kinase: ndk.

Reaction sequence 31 (genes listed for only part of it)
1. AMP <=> IMP. Reaction R00181. No gene is listed for this step.
2. IMP <=> Inosine. IMP + H2O <=> Inosine + Orthophosphate (R01126, EC 3.1.3.5, 3.1.3.-). Catalysed by 5'-nucleotidase: HXW90_09260; 5'/3'-nucleotidase: surE (HXW90_07200); GMP/IMP 5'-nucleotidase: yrfG (HXW90_01310).
3. From the substrate of step 1: AMP <=> Adenosine. AMP + H2O <=> Adenosine + Orthophosphate (R00183, EC 3.1.3.5). Catalysed by 5'-nucleotidase: HXW90_09260; 5'/3'-nucleotidase: surE.
4. Adenosine <=> Inosine. Adenosine + H2O <=> Inosine + Ammonia (R01560, EC 3.5.4.4). Catalysed by purine-nucleoside/S-methyl-5'-thioadenosine phosphorylase / adenosine deaminase: pgeF (HXW90_03395), pgeF (HXW90_04025).
5. Inosine <=> Hypoxanthine. Inosine + Orthophosphate <=> Hypoxanthine + alpha-D-Ribose 1-phosphate (R01863, EC 2.4.2.1). Catalysed by purine-nucleoside/S-methyl-5'-thioadenosine phosphorylase / adenosine deaminase: pgeF; purine/pyrimidine-nucleoside phosphorylase: HXW90_22440.
6. Hypoxanthine <=> Xanthine. Hypoxanthine + NAD+ + H2O <=> Xanthine + NADH + H+ (R01768, EC 1.17.1.4). Catalysed by xanthine dehydrogenase small subunit: xdhA; xanthine dehydrogenase large subunit: xdhB.
7. Xanthine <=> Urate. Reaction R02103 (xdhA, xdhB), as in step 1 of reaction sequence 29.

Reaction sequence 32
1. IMP <=> Xanthosine 5'-phosphate. IMP + NAD+ + H2O <=> Xanthosine 5'-phosphate + NADH + H+ (R01130, EC 1.1.1.205). Catalysed by IMP dehydrogenase: guaB (HXW90_25770).
2. Xanthosine 5'-phosphate <=> GMP. ATP + Xanthosine 5'-phosphate + Ammonia <=> AMP + Diphosphate + GMP (R01230, EC 6.3.5.2). Catalysed by GMP synthase (glutamine-hydrolysing): guaA (HXW90_25765). Alternatively: ATP + Xanthosine 5'-phosphate + L-Glutamine + H2O <=> AMP + Diphosphate + GMP + L-Glutamate (R01231, EC 6.3.5.2). Catalysed by GMP synthase (glutamine-hydrolysing): guaA.
3. GMP <=> GDP. ATP + GMP <=> ADP + GDP (R00332, EC 2.7.4.8). Catalysed by guanylate kinase: gmk (HXW90_30600).
4. GDP <=> GTP. ATP + GDP <=> ADP + GTP (R00330, EC 2.7.4.6). Catalysed by nucleoside-diphosphate kinase: ndk.

Reaction sequence 33
1. UMP <=> UDP. ATP + UMP <=> ADP + UDP (R00158, EC 2.7.4.22). Catalysed by uridylate kinase: pyrH (HXW90_07070).
2. UDP <=> UTP. ATP + UDP <=> ADP + UTP (R00156, EC 2.7.4.6). Catalysed by nucleoside-diphosphate kinase: ndk.
3. UTP <=> CTP. ATP + UTP + Ammonia <=> ADP + Orthophosphate + CTP (R00571, EC 6.3.4.2). Catalysed by CTP synthase: HXW90_07150. Alternatively: ATP + UTP + L-Glutamine + H2O <=> ADP + Orthophosphate + CTP + L-Glutamate (R00573, EC 6.3.4.2). Catalysed by CTP synthase: HXW90_07150.
4. CTP <=> CDP. ATP + CDP <=> ADP + CTP (R00570, EC 2.7.4.6). Catalysed by nucleoside-diphosphate kinase: ndk.

Reaction sequence 34
1. L-Tyrosine <=> 3-(4-Hydroxyphenyl)pyruvate. L-Tyrosine + 2-Oxoglutarate <=> 3-(4-Hydroxyphenyl)pyruvate + L-Glutamate (R00734, EC 2.6.1.1, 2.6.1.57, 2.6.1.9). Catalysed by aspartate aminotransferase: HXW90_22750; histidinol-phosphate aminotransferase: HXW90_05120, HXW90_08980, HXW90_26155; aromatic-amino-acid transaminase: HXW90_21355.
2. 3-(4-Hydroxyphenyl)pyruvate <=> Homogentisate. 3-(4-Hydroxyphenyl)pyruvate + Oxygen <=> Homogentisate + CO2 (R02521, EC 1.13.11.27). Catalysed by 4-hydroxyphenylpyruvate dioxygenase: hppD (HXW90_15845).
3. Homogentisate <=> 4-Maleylacetoacetate. Homogentisate + Oxygen <=> 4-Maleylacetoacetate (R02519, EC 1.13.11.5). Catalysed by homogentisate 1,2-dioxygenase: HXW90_05715.
4. 4-Maleylacetoacetate <=> 4-Fumarylacetoacetate (R03181, EC 5.2.1.2). Catalysed by maleylacetoacetate isomerase: maiA (HXW90_05725).
5. 4-Fumarylacetoacetate <=> Acetoacetate + Fumarate. Acetoacetate + Fumarate <=> 4-Fumarylacetoacetate + H2O (R01364, EC 3.7.1.2). Catalysed by fumarylacetoacetase: fahA (HXW90_05720).

Reaction sequence 35
1. L-Histidine <=> Urocanate. L-Histidine <=> Urocanate + Ammonia (R01168, EC 4.3.1.3). Catalysed by histidine ammonia-lyase: HXW90_01785, hutH (HXW90_01790), HXW90_02145.
2. Urocanate <=> 4-Imidazolone-5-propanoate. 4-Imidazolone-5-propanoate <=> Urocanate + H2O (R02914, EC 4.2.1.49). Catalysed by urocanate hydratase: hutU (HXW90_01760).
3. 4-Imidazolone-5-propanoate <=> N-Formimino-L-glutamate. 4-Imidazolone-5-propanoate + H2O <=> N-Formimino-L-glutamate (R02288, EC 3.5.2.7). Catalysed by imidazolonepropionase: HXW90_01795.
4. N-Formimino-L-glutamate <=> N-Formyl-L-glutamate. N-Formimino-L-glutamate + H2O <=> N-Formyl-L-glutamate + Ammonia (R02286, EC 3.5.3.13). Catalysed by formimidoylglutamate deiminase: HXW90_01745.
5. N-Formyl-L-glutamate <=> L-Glutamate. N-Formyl-L-glutamate + H2O <=> Formate + L-Glutamate (R00525, EC 3.5.1.68). Catalysed by N-formylglutamate deformylase: hutG (HXW90_01800).

Reaction sequence 36
1. L-Aspartate <=> Iminoaspartate. L-Aspartate + Oxygen <=> Iminoaspartate + Hydrogen peroxide (R00481, EC 1.4.3.16). Catalysed by L-aspartate oxidase: nadB (HXW90_07925).
2. Iminoaspartate <=> Quinolinate. Quinolinate + 2 H2O + Orthophosphate <=> Iminoaspartate + Glycerone phosphate (R04292, EC 2.5.1.72). Catalysed by quinolinate synthase: nadA (HXW90_24955).
3. Quinolinate <=> Nicotinate D-ribonucleotide. Nicotinate D-ribonucleotide + Diphosphate + CO2 <=> Quinolinate + 5-Phospho-alpha-D-ribose 1-diphosphate (R03348, EC 2.4.2.19). Catalysed by nicotinate-nucleotide pyrophosphorylase (carboxylating): HXW90_04595.
4. Nicotinate D-ribonucleotide <=> Deamino-NAD+. ATP + Nicotinate D-ribonucleotide <=> Diphosphate + Deamino-NAD+ (R03005, EC 2.7.7.18). Catalysed by nicotinate-nucleotide adenylyltransferase: nadD (HXW90_27770).
5. Deamino-NAD+ <=> NAD+. ATP + Deamino-NAD+ + Ammonia <=> AMP + Diphosphate + NAD+ (R00189, EC 6.3.1.5). Catalysed by NAD+ synthase: nadE (HXW90_02705).

Reaction sequence 37
1. Pantothenate <=> D-4'-Phosphopantothenate. ATP + Pantothenate <=> ADP + D-4'-Phosphopantothenate (R03018, EC 2.7.1.33). Catalysed by type III pantothenate kinase: HXW90_28400.
2. D-4'-Phosphopantothenate <=> (R)-4'-Phosphopantothenoyl-L-cysteine. CTP + D-4'-Phosphopantothenate + L-Cysteine <=> CMP + Diphosphate + (R)-4'-Phosphopantothenoyl-L-cysteine (R04231, EC 6.3.2.5). Catalysed by phosphopantothenoylcysteine decarboxylase / phosphopantothenate---cysteine ligase: coaBC (HXW90_30550).
3. (R)-4'-Phosphopantothenoyl-L-cysteine <=> Pantetheine 4'-phosphate. (R)-4'-Phosphopantothenoyl-L-cysteine <=> Pantetheine 4'-phosphate + CO2 (R03269, EC 4.1.1.36). Catalysed by phosphopantothenoylcysteine decarboxylase / phosphopantothenate---cysteine ligase: coaBC.
4. Pantetheine 4'-phosphate <=> Dephospho-CoA. ATP + Pantetheine 4'-phosphate <=> Diphosphate + Dephospho-CoA (R03035, EC 2.7.7.3). Catalysed by pantetheine-phosphate adenylyltransferase: coaD (HXW90_29600).
5. Dephospho-CoA <=> CoA. ATP + Dephospho-CoA <=> ADP + CoA (R00130, EC 2.7.1.24). Catalysed by dephospho-CoA kinase: HXW90_04560.

Reaction sequence 38
1. Pimeloyl-[acyl-carrier protein] <=> 8-Amino-7-oxononanoate. Pimeloyl-[acyl-carrier protein] + L-Alanine <=> 8-Amino-7-oxononanoate + Acyl-carrier protein + CO2 (R10124, EC 2.3.1.47). Catalysed by 8-amino-7-oxononanoate synthase: bioF (HXW90_28775).
2. New starting compound: Pimeloyl-CoA <=> 8-Amino-7-oxononanoate. Pimeloyl-CoA + L-Alanine <=> 8-Amino-7-oxononanoate + CoA + CO2 (R03210, EC 2.3.1.47). Catalysed by 8-amino-7-oxononanoate synthase: bioF.

This pathway is Metabolic pathways - Pseudomonas sp. Y39-6.
KEGG pathway psyq01100
